Glutathione metabolism in Methylacidiphilum infernorum (isolate V4)
Subsystem of Path2Models BMID000000142022, a genome-scale metabolic model of Methylacidiphilum infernorum (isolate V4). It holds 5 reactions and 8 genes.
The model assigns no subsystems; reactions are grouped by the KEGG pathway of their KEGG reaction, so a group may be only a fragment of its pathway. Arrows are two-way because the pipeline did not curate directions.

1. 6-phospho-D-gluconate:NADP+ 2-oxidoreductase (decarboxylating), EC 1.1.1.-, 1.1.1.44
   CO(2) + D-ribulose 5-phosphate(2-) + NADPH <=> 6-phosphonatooxy-D-gluconate + NADP(+)  (intracellular)
   Genes: Minf_0198 or MetaCyc_GJEI_204_MONOMER
   KEGG R01528

2. D-glucose-6-phosphate:NADP+ 1-oxidoreductase, EC 1.1.1.49
   H(+) + 6-O-phosphono-D-glucono-1,5-lactone + NADPH <=> NADP(+) + beta-D-glucose 6-phosphate(2-)  (intracellular)
   Genes: Minf_0262 or Minf_1496 or MetaCyc_GJEI_269_MONOMER or MetaCyc_GJEI_1528_MONOMER
   KEGG R00835, R02736

3. Isocitrate:NADP+ oxidoreductase (decarboxylating), EC 1.1.1.42
   CO(2) + 2-oxoglutarate + NADPH <=> NADP(+) + isocitrate(3-)  (intracellular)
   Genes: Minf_0939
   KEGG R00267

4. L-cysteinylglycine dipeptidase, EC 3.4.11.1, 3.4.11.2, 3.4.11.23, 3.4.13.-, 3.4.13.18, 3.4.13.3
   H2O + L-cysteinylglycine <=> glycine + L-cysteine zwitterion  (intracellular)
   Genes: Minf_2118
   KEGG R00899

5. R04951, EC 3.4.11.1, 3.4.11.2, 3.4.11.23, 3.4.13.-
   H2O + R-S-Cysteinylglycine <=> S-alkyl-L-cysteine + glycine  (intracellular)
   Genes: Minf_2118
   KEGG R04951